Cardiolipin Biosynthesis CL(i-14:0/i-17:0/i-14:0/a-13:0)[rac] (PW477282)

Organism: Homo sapiens
Category: Metabolic

Summary:
Cardiolipin (CL) is an important component of the inner mitochondrial membrane where it constitutes about 20% of the total lipid composition. It is essential for the optimal function of numerous enzymes that are involved in mitochondrial energy metabolism (Wikipedia). Cardiolipin biosynthesis occurs mainly in the mitochondria, but there also exists an alternative synthesis route for CDP-diacylglycerol that takes place in the endoplasmic reticulum. This second route may supplement this pathway. All membrane-localized enzymes are coloured dark green in the image. First, dihydroxyacetone phosphate (or glycerone phosphate) from glycolysis is used by the cytosolic enzyme glycerol-3-phosphate dehydrogenase [NAD(+)] to synthesize sn-glycerol 3-phosphate. Second, the mitochondrial outer membrane enzyme glycerol-3-phosphate acyltransferase esterifies an acyl-group to the sn-1 position of sn-glycerol 3-phosphate to form 1-acyl-sn-glycerol 3-phosphate (lysophosphatidic acid or LPA). Third, the enzyme 1-acyl-sn-glycerol-3-phosphate acyltransferase converts LPA into phosphatidic acid (PA or 1,2-diacyl-sn-glycerol 3-phosphate) by esterifying an acyl-group to the sn-2 position of the glycerol backbone. PA is then transferred to the inner mitochondrial membrane to continue cardiolipin synthesis. Fourth, magnesium-dependent phosphatidate cytidylyltransferase catalyzes the conversion of PA into CDP-diacylglycerol. Fifth, CDP-diacylglycerol--glycerol-3-phosphate 3-phosphatidyltransferase synthesizes phosphatidylglycerophosphate (PGP). Sixth, phosphatidylglycerophosphatase and protein-tyrosine phosphatase dephosphorylates PGP to form phosphatidylglycerol (PG). Last, cardiolipin synthase catalyzes the synthesis of cardiolipin by transferring a phosphatidyl group from a second CDP-diacylglycerol to PG. It requires a divalent metal cation cofactor.

Proteins:
Glycerol-3-phosphate dehydrogenase [NAD(+)], cytoplasmic (GPD1, P21695); 1-Acyl-sn-glycerol-3-phosphate acyltransferase epsilon (AGPAT5, Q9NUQ2); Phosphatidate cytidylyltransferase 2 (CDS2, O95674); CDP-diacylglycerol--glycerol-3-phosphate 3-phosphatidyltransferase, mitochondrial (PGS1, Q32NB8); Phosphatidylglycerophosphatase and protein-tyrosine phosphatase 1 (PTPMT1, Q8WUK0); Cardiolipin synthase (CRLS1, Q9UJA2); Glycerol-3-phosphate acyltransferase

Genes in the diagram:
GPAM

Metabolites:
CDP-DG(i-14:0/a-13:0); CDP-DG(i-14:0/i-17:0); Coenzyme A; Cytidine monophosphate; Cytidine triphosphate; Dihydroxyacetone phosphate; Glycerol 3-phosphate; Hydrogen Ion; Isoheptadecanoyl-CoA; Isotetradecanoyl-CoA; LysoPA(i-14:0/0:0); NAD; NADH; PA(i-14:0/i-17:0); PG(16:0/16:0); PGP(i-14:0/i-17:0); Phosphate; Pyrophosphate; Water

Reactions among these elements:
1. Dihydroxyacetone phosphate + NADH => Glycerol 3-phosphate + NAD; catalyst: Glycerol-3-phosphate dehydrogenase [NAD(+)], cytoplasmic (GPD1)
2. Isotetradecanoyl-CoA + Glycerol 3-phosphate => Coenzyme A + LysoPA(i-14:0/0:0); catalyst: Glycerol-3-phosphate acyltransferase (GPAM)
3. LysoPA(i-14:0/0:0) + Isoheptadecanoyl-CoA => PA(i-14:0/i-17:0) + Coenzyme A; catalyst: 1-Acyl-sn-glycerol-3-phosphate acyltransferase epsilon (AGPAT5)
4. Cytidine triphosphate + PA(i-14:0/i-17:0) => Pyrophosphate + CDP-DG(i-14:0/i-17:0); catalyst: Phosphatidate cytidylyltransferase 2 (CDS2)
5. CDP-DG(i-14:0/i-17:0) + Glycerol 3-phosphate => PGP(i-14:0/i-17:0) + Cytidine monophosphate; catalyst: CDP-diacylglycerol--glycerol-3-phosphate 3-phosphatidyltransferase, mitochondrial (PGS1)

References:
PMID 16678169, PMID 21173190, PMID 22409430, PMID 16460752